Starch and sucrose metabolism in Bacillus cereus AH1271
Subsystem of AGORA2 Bacillus cereus AH1271, a genome-scale metabolic model of Bacillus cereus AH1271, version 2.01. It holds 24 reactions and 24 genes.

- 8 H2O + starch, structure 1 (1,6-{7[1,4-Glc], 4[1,4-Glc]}) → 8 D-glucose + starch, structure 2 (1,6-{2[1,4-Glc], [1,4-Glc]}) in the extracellular space. Alpha-Amylase, Extracellular (Strch1 -> Strch2), no gene assigned. MetaNetX MNXR95832.
- H2O + starch, structure 2 (1,6-{2[1,4-Glc], [1,4-Glc]}) → D-glucose + Maltose in the extracellular space. Oligo-1, 6-Glucosidase (Strch2 ->Strch3), Extracellular, no gene assigned. MetaNetX MNXR102084.
- glycogen, structure 2 (glycogenin-1,6-{7[1,4-Glc], 4[1,4-Glc]}) + 8 H2O → 8 D-glucose + glycogen, structure 4 (glycogenin-1,6-{2[1,4-Glc], [1,4-Glc]}) in the extracellular space. Alpha-Amylase, Extracellular (Glygn2 -> Glygn4), no gene assigned. MetaNetX MNXR95833.
- glycogen, structure 4 (glycogenin-1,6-{2[1,4-Glc], [1,4-Glc]}) + H2O → D-glucose + glycogen, structure 5 (glycogenin-2[1,4-Glc]) in the extracellular space. Oligo-1, 6-Glucosidase (Glygn4 -> Glygn5), Extracellular, no gene assigned. MetaNetX MNXR102083.
- glycogen, structure 5 (glycogenin-2[1,4-Glc]) + H2O → Tyr-194 of apo-glycogenin protein (primer for glycogen synthesis) + Maltose in the extracellular space. Glucoamylase, Extracellular (Glygn5 -> Malt), no gene assigned. MetaNetX MNXR100033.
- cellobiose + H2O → 2 D-glucose in the cytosol. 1,4-beta-D-Glucan glucohydrolase (EC 3.2.1.21), encoded by BCERE0028_RS04465 or BCERE0028_RS16915. MetaNetX MNXR6106.
- H2O + alpha-Methyl-D-glucoside ⇌ D-glucose + methanol in the cytosol. beta-glucosidase (methyl-alpha-D-glucoside) (EC 3.2.1.21), encoded by BCERE0028_RS16915 or BCERE0028_RS04465. MetaNetX MNXR94312.
- H2O + beta-Methylglucoside ⇌ D-glucose + methanol in the cytosol. beta-glucosidase (EC 3.2.1.21), encoded by BCERE0028_RS16915 or BCERE0028_RS04465. MetaNetX MNXR94313.
- 2 Sucrose ⇌ 1F-beta-D-Fructosylsucrose + D-glucose in the cytosol. Sucrose:sucrose 1F-beta-D-fructosyltransferase, encoded by WP_000222899.1 or BCERE0028_RS20970 or BCERE0028_RS02675 or WP_000658380.1.
- Dextrin + 5 H2O → 6 D-glucose in the cytosol. Maltodextrin glucosidase (dextrin) (EC 3.2.1.20), encoded by WP_000415193.1 or BCERE0028_RS18385 or WP_000754570.1. MetaNetX MNXR94314.
- ADP alpha-D-glucoside(2-) → ADP + Glycogen + H+ in the cytosol. glycogen synthase (ADPGlc) (EC 2.4.1.21), encoded by BCERE0028_RS22700. MetaNetX MNXR80378.
- Glycogen + phosphate → D-Glucose 1-phosphate in the cytosol. glycogen phosphorylase, encoded by BCERE0028_RS22705 or WP_000494079.1. MetaNetX MNXR93939.
- 3-Phospho-D-glyceroyl phosphate + D-Glucose 1-phosphate → 3-Phospho-D-glycerate + Alpha-D-Glucose 1,6-bisphosphate in the cytosol. 3 phospho D glyceroyl phosphate alpha D glucose 1 phosphate 6 phosphotransferase, encoded by BCERE0028_RS21450.
- CTP + D-Glucose 1-phosphate + H+ ⇌ CDPglucose + Diphosphate in the cytosol. Glucose-1-phosphate cytidylyltransferase (EC 2.7.7.33), encoded by BCERE0028_RS15450 or WP_000648812.1. MetaNetX MNXR71287.
- 2 D-Glucose 1-phosphate + H+ → Alpha-D-Glucose 1,6-bisphosphate + D-glucose in the cytosol. D Glucose 1 phosphate D glucose 1 phosphate 6 phosphotransferase irreversible, encoded by WP_001227490.1.
- H2O + Isomaltose, Brachiose → 2 D-glucose in the cytosol. Isomaltose 6-alpha-D-glucanohydrolase (EC 3.2.1.10), encoded by WP_000754570.1 or BCERE0028_RS18385 or WP_000415193.1. MetaNetX MNXR93734.
- H2O + maltoheptaose → D-glucose + Maltohexaose in the cytosol. Maltodextrin glucosidase (maltoheptaose) (EC 3.2.1.1), encoded by WP_000415193.1 or BCERE0028_RS18385 or WP_000754570.1. MetaNetX MNXR94230.
- H2O + Maltohexaose → D-glucose + maltopentaose in the cytosol. Maltodextrin glucosidase (maltohexaose) (EC 3.2.1.1), encoded by WP_000754570.1 or BCERE0028_RS18385 or WP_000415193.1. MetaNetX MNXR94229.
- H2O + maltopentaose → D-glucose + Maltotetraose in the cytosol. Maltodextrin glucosidase (maltopentaose) (EC 3.2.1.1), encoded by WP_000415193.1 or WP_000754570.1 or BCERE0028_RS18385. MetaNetX MNXR93798.
- H2O + Maltotetraose → D-glucose + maltotriose in the cytosol. Maltodextrin glucosidase (maltotetraose) (EC 3.2.1.1), encoded by WP_000754570.1 or BCERE0028_RS18385 or WP_000415193.1. MetaNetX MNXR94228.
- H2O + maltotriose → D-glucose + Maltose in the cytosol. Maltodextrin Glucosidase (Maltotriose) (EC 3.2.1.20), encoded by WP_000415193.1 or BCERE0028_RS18385 or WP_000754570.1. MetaNetX MNXR101619.
- H2O + Maltose → 2 D-glucose in the cytosol. Alpha-Glucosidase (EC 3.2.1.20), encoded by (WP_000754570.1 or BCERE0028_RS18385 or WP_000415193.1) or BCERE0028_RS01800. KEGG R00028; MetaNetX MNXR101350.
- Acetyl-CoA + Maltose ⇌ Acetyl-maltose + CoA in the cytosol. maltose O-acetyltransferase (EC 2.3.1.79), encoded by (BCERE0028_RS15365 or WP_000845573.1 or BCERE0028_RS21120 or WP_000845610.1) or (BCERE0028_RS11590 or BCERE0028_RS15840). MetaNetX MNXR3392.
- H2O + alpha,alpha-Trehalose 6-phosphate → D-Glucose 6-phosphate + D-glucose in the cytosol. trehalose-6-phosphate hydrolase (EC 3.2.1.93), encoded by BCERE0028_RS02835. MetaNetX MNXR93690.